Pathway: Lipoic acid metabolism - Zymomonas mobilis subsp. mobilis NCIMB 11163
KEGG pathway zmn00785
Organism: Zymomonas mobilis subsp. mobilis NCIMB 11163 (Prokaryotes > Bacteria > Alphaproteobacteria > Zymomonas)
The steps and any description are KEGG's general ones. This genome's genes are matched to them by orthology.
Class: Metabolism > Metabolism of cofactors and vitamins

## Pyruvate oxidation, pyruvate => acetyl-CoA (module M00307, complete in this genome)
Step 1: Pyruvate + Thiamin diphosphate => 2-(alpha-Hydroxyethyl)thiamine diphosphate. Pyruvate + Thiamin diphosphate <=> 2-(alpha-Hydroxyethyl)thiamine diphosphate + CO2 (R00014, EC 1.2.4.1). Catalysed by pyruvate dehydrogenase E1 component subunit alpha: Za10_1608; pyruvate dehydrogenase E1 component subunit beta: Za10_1609.
Step 2: 2-(alpha-Hydroxyethyl)thiamine diphosphate + Enzyme N6-(lipoyl)lysine <=> [Dihydrolipoyllysine-residue acetyltransferase] S-acetyldihydrolipoyllysine + Thiamin diphosphate (R03270, EC 1.2.4.1). Catalysed by pyruvate dehydrogenase E1 component subunit alpha: Za10_1608; pyruvate dehydrogenase E1 component subunit beta: Za10_1609.
Step 3: [Dihydrolipoyllysine-residue acetyltransferase] S-acetyldihydrolipoyllysine => Acetyl-CoA + Enzyme N6-(dihydrolipoyl)lysine. Acetyl-CoA + Enzyme N6-(dihydrolipoyl)lysine <=> CoA + [Dihydrolipoyllysine-residue acetyltransferase] S-acetyldihydrolipoyllysine (R02569, EC 2.3.1.12). Catalysed by pyruvate dehydrogenase E2 component (dihydrolipoyllysine-residue acetyltransferase): Za10_0745.
Alternative to steps 1-3: Pyruvate => Acetyl-CoA. Pyruvate + CoA + NAD+ <=> Acetyl-CoA + CO2 + NADH + H+ (R00209, EC 1.2.1.104). Catalysed by pyruvate dehydrogenase E1 component subunit alpha: Za10_1608; pyruvate dehydrogenase E1 component subunit beta: Za10_1609; dihydrolipoyl dehydrogenase: Za10_0743; pyruvate dehydrogenase E2 component (dihydrolipoyllysine-residue acetyltransferase): Za10_0745.
Step 4: Enzyme N6-(dihydrolipoyl)lysine <=> Enzyme N6-(lipoyl)lysine. Enzyme N6-(dihydrolipoyl)lysine + NAD+ <=> Enzyme N6-(lipoyl)lysine + NADH + H+ (R07618, EC 1.8.1.4). Catalysed by dihydrolipoyl dehydrogenase: Za10_0743.

## Lipoic acid biosynthesis, plants and bacteria, octanoyl-ACP => dihydrolipoyl-E2/H (module M00881, complete in this genome)
Step 1: Octanoyl-[acp] => [Lipoyl-carrier protein E2]-N6-octanoyl-L-lysine. Octanoyl-[acp] + Lipoyl-carrier protein E2 <=> [Lipoyl-carrier protein E2]-N6-octanoyl-L-lysine + Acyl-carrier protein (R12427, EC 2.3.1.181). Catalysed by lipoyl(octanoyl) transferase: Za10_0048.
Step 2: [Lipoyl-carrier protein E2]-N6-octanoyl-L-lysine => Enzyme N6-(dihydrolipoyl)lysine. [Lipoyl-carrier protein E2]-N6-octanoyl-L-lysine + [Fe-S] cluster scaffold protein carrying a [4Fe-4S]2+ cluster + 2 S-Adenosyl-L-methionine + 2 Reduced [2Fe-2S] ferredoxin + 8 H+ <=> Enzyme N6-(dihydrolipoyl)lysine + [Fe-S] cluster scaffold protein + 2 Hydrogen sulfide + 4 Fe2+ + 2 L-Methionine + 2 5'-Deoxyadenosine + 2 Oxidized [2Fe-2S] ferredoxin (R12423, EC 2.8.1.8). Catalysed by lipoyl synthase: Za10_0194.
Step 3: From the substrate of step 1: Octanoyl-[acp] => [Glycine cleavage system H]-N6-octanoyl-L-lysine. Octanoyl-[acp] + Glycine cleavage system H <=> [Glycine cleavage system H]-N6-octanoyl-L-lysine + Acyl-carrier protein (R12428, EC 2.3.1.181). Catalysed by lipoyl(octanoyl) transferase: Za10_0048.
Step 4: [Glycine cleavage system H]-N6-octanoyl-L-lysine => Dihydrolipoylprotein. [Glycine cleavage system H]-N6-octanoyl-L-lysine + [Fe-S] cluster scaffold protein carrying a [4Fe-4S]2+ cluster + 2 S-Adenosyl-L-methionine + 2 Reduced [2Fe-2S] ferredoxin + 8 H+ <=> Dihydrolipoylprotein + [Fe-S] cluster scaffold protein + 2 Hydrogen sulfide + 4 Fe2+ + 2 L-Methionine + 2 5'-Deoxyadenosine + 2 Oxidized [2Fe-2S] ferredoxin (R12424, EC 2.8.1.8). Catalysed by lipoyl synthase: Za10_0194.

## Further reactions
Dihydrolipoylprotein <=> Lipoylprotein. Dihydrolipoylprotein + NAD+ <=> Lipoylprotein + NADH + H+ (R03815, EC 1.8.1.4). Catalysed by dihydrolipoyl dehydrogenase: Za10_0743.

## Modules complete in this genome
Pyruvate oxidation, pyruvate => acetyl-CoA (M00307)
Lipoic acid biosynthesis, plants and bacteria, octanoyl-ACP => dihydrolipoyl-E2/H (M00881)
